Starch and sucrose metabolism in Acetivibrio thermocellus DSM 1313
Subsystem of Clostridium_thermocellum_DSM_1313_SEED_model (marcelo-nd/bacarena_DF), a genome-scale metabolic model of Acetivibrio thermocellus DSM 1313. It holds 10 reactions and 6 genes.
The model file names no subsystems; reactions are grouped by the subsystem or pathway that their identifiers have in BiGG, VMH, KEGG or MetaCyc, so a group may be only a fragment of its pathway.

1. ATP alpha D glucose 1 phosphate adenylyltransferase, EC 2.7.7.27
   ATP + Glucose-1-phosphate ⇌ PPi + ADPglucose  (cytosol_0)
   Genes: fig|637887.3.peg.786 and fig|637887.3.peg.785

2. 1,4-beta-D-Glucan glucohydrolase, EC 3.2.1.74
   H2O + Celloheptaose ⇌ D-Glucose + Cellohexaose  (cytosol_0)
   Genes: fig|637887.3.peg.2394

3. cellotriose glucohydrolase, EC 3.2.1.74
   H2O + Cellotriose ⇌ D-Glucose + CELB  (cytosol_0)
   Genes: fig|637887.3.peg.2394

4. 1,4-beta-D-Glucan glucohydrolase, EC 3.2.1.74
   H2O + Cellopentaose ⇌ D-Glucose + Cellotetraose  (cytosol_0)
   Genes: fig|637887.3.peg.2394

5. 1,4-beta-D-Glucan glucohydrolase, EC 3.2.1.74
   H2O + Cellotetraose ⇌ D-Glucose + Cellotriose  (cytosol_0)
   Genes: fig|637887.3.peg.2394

6. 1,4-beta-D-Glucan glucohydrolase, EC 3.2.1.74
   H2O + Cellohexaose ⇌ D-Glucose + Cellopentaose  (cytosol_0)
   Genes: fig|637887.3.peg.2394

7. cellobiose glucohydrolase, EC 3.2.1.21
   H2O + CELB → 2 beta-D-Glucose  (cytosol_0)
   Genes: fig|637887.3.peg.1105

8. cellobiose glucohydrolase, EC 3.2.1.21, 3.2.1.74
   H2O + CELB → 2 D-Glucose  (cytosol_0)
   Genes: fig|637887.3.peg.1105 or fig|637887.3.peg.2394

9. 3 phospho D glyceroyl phosphate alpha D glucose 1 phosphate 6 phosphotransferase, EC 2.7.1.106
   H+ + Glucose-1-phosphate + 1,3-Bisphospho-D-glycerate ⇌ 3-Phosphoglycerate + alpha-D-glucose-1,6-biphosphate  (cytosol_0)
   Genes: fig|637887.3.peg.1100

10. CTP alpha D glucose 1 phosphate cytidylyltransferase, EC 2.7.7.33
   CTP + Glucose-1-phosphate ⇌ PPi + CDP-glucose  (cytosol_0)
   Genes: fig|637887.3.peg.159